One subsystem of . (ModelSEED/MicrobiomeNotebooks), a genome-scale metabolic model of Catenibacterium mitsuokai DSM 15897: 8 reactions and 8 genes.
The model file names no subsystems; reactions are grouped by the subsystem or pathway that their identifiers have in BiGG, VMH, KEGG or MetaCyc, so a group may be only a fragment of its pathway.

reaction | equation | compartment | EC | gene rule | PMID
ATP:alpha-D-glucose-1-phosphate adenylyltransferase | ATP + Glucose-1-phosphate -> PPi + ADPglucose | cytosol | 2.7.7.27 | AMPCAI_03080 and AMPCAI_03075 | -
beta-D-Glucose 1-phosphate 1,6-phosphomutase | beta-D-Glucose 1-phosphate <-> beta-D-Glucose 6-phosphate | cytosol | 5.4.2.6 | AMPCAI_00175 | -
Amylomaltase (maltotriose) | Maltose + Amylotriose <-> D-Glucose + Maltotetraose | cytosol | 2.4.1.25, 2.4.1.8, 3.2.1.20 | AMPCAI_01185 or AMPCAI_07920 | -
Amylomaltase (maltotetraose) | Maltose + Maltotetraose <-> D-Glucose + Maltopentaose | cytosol | 2.4.1.25, 2.4.1.8, 3.2.1.20 | AMPCAI_01185 or AMPCAI_07920 | -
Amylomaltase (maltopentaose) | Maltose + Maltopentaose <-> D-Glucose + Maltohexaose | cytosol | 2.4.1.25, 2.4.1.8, 3.2.1.20 | AMPCAI_01185 or AMPCAI_07920 | -
Sucrose 6-phosphate fructohydrolase | H2O + 6-Phosphosucrose <-> D-glucose-6-phosphate + D-Fructose | cytosol | 3.2.1.26 | AMPCAI_02305 | -
Maltose-6'-phosphate 6-phosphoglucohydrolase | H2O + maltose-6-phosphate -> D-Glucose + D-glucose-6-phosphate | cytosol | 3.2.1.122 | AMPCAI_00295 | -
cellobiose glucohydrolase | H2O + CELB -> 2 D-Glucose | cytosol | 3.2.1.21, 3.2.1.74 | AMPCAI_00800 | -

Subsystem: Starch and sucrose metabolism